Folate Metabolism in Limosilactobacillus reuteri
Subsystem of Lreu_LR2 (Lactobacillus_reuteri_MM41A_GEM), a genome-scale metabolic model of Limosilactobacillus reuteri. It holds 11 reactions and 15 genes.
The model file names no subsystems; reactions are grouped by the subsystem or pathway that their identifiers have in BiGG, VMH, KEGG or MetaCyc, so a group may be only a fragment of its pathway.

1. dihydrofolate reductase
   7,8-Dihydrofolate + NADP+ ⇌ Folate + H+ + NADPH  (cytosol)
   Genes: DKZ28_00530

2. Formate-tetrahydrofolate ligase, EC 6.3.4.3
   ATP + Formate + 5,6,7,8-Tetrahydrofolate → 10-Formyltetrahydrofolate + ADP + Phosphate  (cytosol)
   Genes: DKZ28_06235

3. Methenyltetrahydrofolate cyclohydrolase, EC 3.5.4.9
   H2O + 5,10-Methenyltetrahydrofolate ⇌ 10-Formyltetrahydrofolate + H+  (cytosol)
   Genes: DKZ28_04665

4. Glycine Cleavage System, EC 1.4.4.2, 1.8.1.4, 2.1.2.10
   Glycine + NAD+ + 5,6,7,8-Tetrahydrofolate → CO2 + 5,10-Methylenetetrahydrofolate + NADH + Ammonium  (cytosol)
   Genes: DKZ28_01905 and b2904_missing and b2903_missing and b2905_missing

5. Methylenetetrahydrofolate dehydrogenase (NADP), EC 1.5.1.5
   5,10-Methylenetetrahydrofolate + NADP+ ⇌ 5,10-Methenyltetrahydrofolate + NADPH  (cytosol)
   Genes: DKZ28_04665

6. Tetrahydrofolate aminomethyltransferase, EC 2.1.2.10
   H2O + 5,10-Methenyltetrahydrofolate → 5-Formyltetrahydrofolate + H+  (cytosol)
   Genes: DKZ28_07330

7. 5 formyltetrahydrofolate cyclo ligase, EC 6.3.3.2
   5-Formyltetrahydrofolate + ATP → ADP + 5,10-Methenyltetrahydrofolate + Phosphate  (cytosol)
   Genes: DKZ28_02405 or DKZ28_04575

8. 2-amino-4-hydroxy-6-hydroxymethyldihydropteridine diphosphokinase
   2 Amino 4 hydroxy 6 hydroxymethyl 7 8 dihydropteridine + ATP → 2 Amino 4 hydroxy 6 hydroxymethyl 7 8 dihydropteridine diphosphate + AMP + H+  (cytosol)
   Genes: DKZ28_08005 or DKZ28_08010

9. Dihydropteroate synthase, EC 2.5.1.15
   2 Amino 4 hydroxy 6 hydroxymethyl 7 8 dihydropteridine diphosphate + 4-Aminobenzoate → Dihydropteroate + Diphosphate  (cytosol)
   Genes: DKZ28_07990

10. TetrahydrofolateL glutamate gamma ligase  ADP forming, EC 6.3.2.17
   ATP + L-Glutamate + 5,6,7,8-Tetrahydrofolate ⇌ ADP + H+ + Phosphate + Tetrahydrofolyl Glu 2  (cytosol)
   Genes: DKZ28_08000 or DKZ28_03655

11. Unk 49
   2-Amino-4-hydroxy-6-(erythro-1,2,3-trihydroxypropyl)dihydropteridine triphosphate [cytosol] + 2 H2O [cytosol] → Dihydroneopterin [default] + H+ [cytosol] + Phosphate [cytosol] + Diphosphate [cytosol]